De Novo Triacylglycerol Biosynthesis TG(20:0/14:0/i-19:0) (SMP0101820, PW102860)

Organism: Mus musculus
Category: Metabolic
Propagated by homology from PW034567

Description
A triglyceride (TG, triacylglycerol, TAG, or triacylglyceride) is an ester derived from glycerol and three fatty acids. Triglycerides are the main constituents of body fat in humans and other animals, as well as vegetable fat. They are also present in the blood to enable the bidirectional transference of adipose fat and blood glucose from the liver, and are a major component of human skin oils (Wikipedia). De novo biosynthesis of triglycerides is also known as the phosphatidic acid pathway, and it is mainly associated with the liver and adipose tissue. All membrane-localized enzymes are coloured dark green in the image. First, dihydroxyacetone phosphate (or glycerone phosphate) from glycolysis is used by the cytosolic enzyme glycerol-3-phosphate dehydrogenase [NAD(+)] to synthesize sn-glycerol 3-phosphate. Second, the mitochondrial outer membrane enzyme glycerol-3-phosphate acyltransferase esterifies an acyl-group to the sn-1 position of sn-glycerol 3-phosphate to form 1-acyl-sn-glycerol 3-phosphate (lysophosphatidic acid or LPA). The next three steps are localized to the endoplasmic reticulum membrane. The enzyme 1-acyl-sn-glycerol-3-phosphate acyltransferase converts LPA into phosphatidic acid (1,2-diacyl-sn-glycerol 3-phosphate) by esterifying an acyl-group to the sn-2 position of the glycerol backbone. Next, magnesium-dependent phosphatidate phosphatase catalyzes the conversion of phosphatidic acid into diacylglycerol. Last, the enzyme diacylglycerol O-acyltransferase synthesizes triacylglycerol from diacylglycerol and a fatty acyl-CoA.

Proteins
Diacylglycerol O-acyltransferase 1 (Dgat1, Q9Z2A7); Glycerol-3-phosphate acyltransferase 1, mitochondrial (Gpam, Q61586); Phosphatidate phosphatase LPIN1 (Lpin1, Q91ZP3); 1-acyl-sn-glycerol-3-phosphate acyltransferase beta (Agpat2, Q8K3K7); Glycerol-3-phosphate dehydrogenase [NAD(+)], cytoplasmic (Gpd1, P13707)

Metabolites
Coenzyme A; DG(20:0/14:0/0:0); Dihydroxyacetone phosphate; Eicosanoyl-CoA; Glycerol 3-phosphate; Hydrogen Ion; Isononadecanoyl-CoA; LPA(20:0/0:0); NAD; NADH; PA(20:0/14:0); Phosphate; TG(20:0/14:0/i-19:0); Tetradecanoyl-CoA; Water

Reactions
1. NADH + Dihydroxyacetone phosphate + Hydrogen Ion => NAD + Glycerol 3-phosphate; catalyst: Glycerol-3-phosphate dehydrogenase [NAD(+)], cytoplasmic (Gpd1)
2. Eicosanoyl-CoA + Glycerol 3-phosphate => Coenzyme A + LPA(20:0/0:0); catalyst: Glycerol-3-phosphate acyltransferase 1, mitochondrial (Gpam)
3. Transport: LPA(20:0/0:0) [Mitochondrial Outer Membrane] => LPA(20:0/0:0) [Endoplasmic Reticulum Membrane]
4. LPA(20:0/0:0) + Tetradecanoyl-CoA => Coenzyme A + PA(20:0/14:0); catalyst: 1-acyl-sn-glycerol-3-phosphate acyltransferase beta (Agpat2)
5. Water + PA(20:0/14:0) => DG(20:0/14:0/0:0) + Phosphate; catalyst: Phosphatidate phosphatase LPIN1 (Lpin1)
6. DG(20:0/14:0/0:0) + Isononadecanoyl-CoA => Coenzyme A + TG(20:0/14:0/i-19:0); catalyst: Diacylglycerol O-acyltransferase 1 (Dgat1)

Linked pathways
Glycolysis via Dihydroxyacetone phosphate

References
PMID 8944226